One subsystem of 883158.3 (emmamglass/ProbioticsAndWomensHealth), a genome-scale metabolic model of Prevotella micans F0438: 10 reactions and 12 genes.
The model file names no subsystems; reactions are grouped by the subsystem or pathway that their identifiers have in BiGG, VMH, KEGG or MetaCyc, so a group may be only a fragment of its pathway.
The model names genes by KEGG entries, such as kpj:N559_3834. These are probably homologs, not this organism's own genes.

reaction | equation | compartment | EC | gene rule | PMID
Beta-Fructofuranosidase | 6-Phosphosucrose + H2O ⇌ D-glucose-6-phosphate + D-Fructose | cytosol | 3.2.1.26 | kpj:N559_3834 | -
R06088 | Sucrose + H2O ⇌ ALPHA-D-GLUCOSE + FRUCTOSE | cytosol | 3.2.1.20, 3.2.1.26, 3.2.1.48 | kpj:N559_3834 or gwc:GWCH70_0704 | -
maltose glucohydrolase | Maltose + H2O ⇌ 2 ALPHA-D-GLUCOSE | cytosol | 3.2.1.20 | gwc:GWCH70_0704 | -
Hexokinase | FRUCTOSE + ATP ⇌ ADP + H+ + 6-O-phosphonato-beta-D-fructofuranose | cytosol | 2.7.1.1, 2.7.1.4 | pdn:HMPREF9137_0674 | -
1,4-alpha-D-Glucan:orthophosphate alpha-D-glucosyltransferase | Amylose + Glucose-1-phosphate ⇌ Phosphate + Starch | cytosol | 2.4.1.1 | pdn:HMPREF9137_0726 or pdn:HMPREF9137_0463 or osp:Odosp_0296 or pmz:HMPREF0659_A5154 | -
beta-D-Glucose 1-phosphate 1,6-phosphomutase | beta-D-Glucose 1-phosphate ⇌ beta-D-Glucose 6-phosphate | cytosol | 5.4.2.6 | pit:PIN17_A1113 or pdt:Prede_0647 | -
Udp-Glucuronate Decarboxylase | H+ + UDPglucuronate → UDP-xylose + CO2 | cytosol | 4.1.1.35 | pit:PIN17_A0152 | -
D-Glucoside glucohydrolase | D-Glucoside + H2O ⇌ ROH + D-Glucose | cytosol | 3.2.1.21 | poc:NCTC13071_01990 | -
Cellobiose Glucohydrolase | CELB + H2O ⇌ 2 beta-D-Glucose | cytosol | 3.2.1.21 | poc:NCTC13071_01990 | -
Cellobiose:Phosphate Alpha-D-Glucosyltransferase | Glucose-1-phosphate + beta-D-Glucose → beta-Cellobiose + Phosphate | cytosol | 2.4.1.20 | pru:PRU_0153 | -

Subsystem: Starch and sucrose metabolism